One subsystem of SGB_021 (petemeng/metagenomics-best-practices), a genome-scale metabolic model of an organism or community that the file does not name: 10 reactions and 2 genes.

reaction | equation | compartment | EC | gene rule | PMID
(2E,6E)-farnesyl-diphosphate:isopentenyl-diphosphate cistransferase (adding 8 isopentenyl units) | 7 Isopentenyldiphosphate + trans,trans,cis-Geranylgeranyl diphosphate -> 7 PPi + 7 H+ + Bactoprenyl diphosphate | cytosol | 2.5.1.31 | SGB_021__k141_29097_34 | -
Undecaprenyl-diphosphate phosphohydrolase | H2O + Bactoprenyl diphosphate -> Phosphate + 2 H+ + Undecaprenylphosphate | cytosol | 3.6.1.27 | SGB_021__k141_28735_5 | -
Undecaprenyl diphosphate synthase | 8 Isopentenyldiphosphate + Farnesyldiphosphate -> 8 PPi + 8 H+ + Bactoprenyl diphosphate | cytosol | 2.5.1.31 | SGB_021__k141_29097_34 | -
trans,trans,cis-geranylgeranyl-diphosphate:isopentenyl-diphosphate | H+ + Isopentenyldiphosphate + trans,trans,cis-Geranylgeranyl diphosphate -> PPi + ditrans,dicis-Pentaprenyl diphosphate | cytosol | 2.5.1.31 | SGB_021__k141_29097_34 | -
ditrans,dicis-pentaprenyl-diphosphate:isopentenyl-diphosphate | Isopentenyldiphosphate + ditrans,dicis-Pentaprenyl diphosphate -> PPi + H+ + ditrans,tricis-Hexaprenyl diphosphate | cytosol | 2.5.1.31 | SGB_021__k141_29097_34 | -
ditrans,tricis-hexaprenyl-diphosphate:isopentenyl-diphosphate | Isopentenyldiphosphate + ditrans,tricis-Hexaprenyl diphosphate -> PPi + H+ + ditrans,tetracis-Heptaprenyl diphosphate | cytosol | 2.5.1.31 | SGB_021__k141_29097_34 | -
ditrans,tetracis-heptaprenyl-diphosphate:isopentenyl-diphosphate | Isopentenyldiphosphate + ditrans,tetracis-Heptaprenyl diphosphate -> PPi + H+ + ditrans,pentacis-Octaprenyl diphosphate | cytosol | 2.5.1.31 | SGB_021__k141_29097_34 | -
ditrans,pentacis-octaprenyl-diphosphate:isopentenyl-diphosphate | Isopentenyldiphosphate + ditrans,pentacis-Octaprenyl diphosphate -> PPi + H+ + ditrans,hexacis-Nonaprenyl diphosphate | cytosol | 2.5.1.31 | SGB_021__k141_29097_34 | -
ditrans,hexacis-nonaprenyl-diphosphate:isopentenyl-diphosphate | Isopentenyldiphosphate + ditrans,hexacis-Nonaprenyl diphosphate -> PPi + 3 H+ + all trans Decaprenyl diphosphate | cytosol | 2.5.1.31 | SGB_021__k141_29097_34 | -
Di-trans-poly-cis-decaprenylcistransferase | Isopentenyldiphosphate + all trans Decaprenyl diphosphate -> PPi + H+ + Bactoprenyl diphosphate | cytosol | 2.5.1.31 | SGB_021__k141_29097_34 | -

Genes: SGB_021__k141_28735_5, SGB_021__k141_29097_34

Subsystem: di-trans,poly-cis-undecaprenyl phosphate biosynthesis